AGORA2 Escherichia coli TA007: Valine, leucine, and isoleucine metabolism
Organism: Escherichia coli TA007
29 reactions and 28 genes.

1. acyl-CoA dehydrogenase (Isobutiryl-CoA) (ACOADH2), EC 1.3.8.1
   2 isobutyryl-CoA(4-) + O2 => 2 2-Methylprop-2-enoyl-CoA + 2 H2O  (cytosol)
   Genes: ERHG_RS16490

2. dihydroxy-acid dehydratase (2,3-dihydroxy-3-methylbutanoate) (DHAD1), EC 4.2.1.9
   (R)-2,3-Dihydroxy-3-methylbutanoate => 3-methyl-2-oxobutanoate + H2O  (cytosol)
   Genes: 656429.3.4879.peg

3. 3-methyl-2-oxobutanoate synthase (3MOBS), EC 2.3.3.13, 4.1.3.12
   3-Carboxy-3-hydroxy-4-methylpentanoate + CoA + H+ <=> 3-methyl-2-oxobutanoate + Acetyl-CoA + H2O  (cytosol)
   Genes: 656429.3.3376.peg

4. Valine Transaminase (VALTA), EC 2.6.1.42, 2.6.1.6
   2-Oxoglutarate + L-valine <=> 3-methyl-2-oxobutanoate + L-glutamate  (cytosol)
   Genes: 656429.3.4880_18.peg

5. Valine-pyruvate aminotransferase, reversible (VPAMTr), EC 2.6.1.66
   Pyruvate + L-valine <=> 3-methyl-2-oxobutanoate + L-alanine  (cytosol)
   Genes: 656429.3.2791.peg

6. Isoleucine Transaminase (ILETA), EC 2.6.1.42
   2-Oxoglutarate + L-isoleucine <=> 3-methyl-2-oxopentanoate + L-glutamate  (cytosol)
   Genes: 656429.3.4880_18.peg

7. 2-oxoisovalerate dehydrogenase (acylating; 3-methyl-2-oxopentanoate) (OIVD3), EC 1.2.1.25
   3-methyl-2-oxopentanoate + CoA + NAD+ => 2-methylbutanoyl-CoA(4-) + CO2 + NADH  (cytosol)

8. (S)-2-methylbutanoyl-CoA:oxygen 2,3-oxidoreductase (ACOAD20), EC 1.3.8.1
   2 2-methylbutanoyl-CoA(4-) + O2 => 2 2-methylcrotonoyl-CoA(4-) + 2 H2O  (cytosol)
   Genes: ERHG_RS16490

9. Leucine Transaminase (LEUTA), EC 2.6.1.42, 2.6.1.6, 2.6.1.67
   2-Oxoglutarate + L-leucine <=> 4-methyl-2-oxopentanoate + L-glutamate  (cytosol)
   Genes: 656429.3.4880_18.peg

10. 2-oxoisovalerate dehydrogenase (acylating; 4-methyl-2-oxopentaoate) (OIVD1r), EC 1.2.1.25
   4-methyl-2-oxopentanoate + CoA + NAD+ <=> CO2 + Isovaleryl-CoA + NADH  (cytosol)

11. 3 hydroxyisobutyrate dehydrogenase (HIBD), EC 1.1.1.31
   3-hydroxy-2-methylpropanoate + NAD+ => 2-methyl-3-oxopropanoate + H+ + NADH  (cytosol)
   Genes: ERHG_RS02550 or ERHG_RS09280

12. (2R,3S)-3-methylmalate:NAD+ oxidoreductase (IPMD2)
   D-erythro-3-Methylmalate + NAD+ => 2-Oxobutanoate + CO2 + NADH  (cytosol)
   Genes: 656429.3.3375.peg

13. (S)-2-Aceto-2-hydroxybutanoate pyruvate-lyase (carboxylating) (ACHBPL), EC 2.2.1.6
   2-Oxobutanoate + Hydroxy ethyl Thiamin diphosphate <=> (S)-2-Aceto-2-hydroxybutanoate + Thiamine diphosphate  (cytosol)
   Genes: 656429.3.2916_7.peg or 656429.3.2917_6.peg or 656429.3.3379_6.peg or 656429.3.3380_7.peg or 656429.3.4881_7.peg or 656429.3.4882_6.peg

14. (S)-2-Aceto-2-hydroxybutanoate isomerase (2AHBUTI), EC 1.1.1.86, 5.4.99.3
   (S)-2-Aceto-2-hydroxybutanoate <=> (R)-3-Hydroxy-3-methyl-2-oxopentanoate  (cytosol)
   Genes: ERHG_RS02120

15. (R)-2,3-Dihydroxy-3-methylpentanoate:NADP+ oxidoreductase (23DHMPO), EC 1.1.1.86
   (R)-2,3-Dihydroxy-3-methylpentanoate + NADP+ <=> (R)-3-Hydroxy-3-methyl-2-oxopentanoate + H+ + NADPH  (cytosol)
   Genes: ERHG_RS02120

16. ketol-acid reductoisomerase (2-Acetolactate) (KARA2), EC 1.1.1.86
   (S)-2-Aceto-2-hydroxybutanoate + H+ + NADPH <=> (R)-2,3-Dihydroxy-3-methylpentanoate + NADP+  (cytosol)
   Genes: 656429.3.4876.peg

17. Dihydroxy-acid dehydratase (2,3-dihydroxy-3-methylpentanoate) (DHAD2), EC 4.2.1.9
   (R)-2,3-Dihydroxy-3-methylpentanoate => 3-methyl-2-oxopentanoate + H2O  (cytosol)
   Genes: 656429.3.4879.peg

18. pyruvatethiamin diphosphate acetaldehydetransferase (ACLS_a), EC 2.2.1.6
   H+ + Pyruvate + Thiamine diphosphate => CO2 + Hydroxy ethyl Thiamin diphosphate  (cytosol)
   Genes: ((ERHG_RS08695 or ERHG_RS02090 or ERHG_RS10735) and (ERHG_RS10740 or ERHG_RS02095 or ERHG_RS08690)) or ERHG_RS08525

19. 2-Acetolactate pyruvate-lyase (carboxylating) (ACLS_b), EC 2.2.1.6
   (S)-2-Acetolactate + Thiamine diphosphate <=> Hydroxy ethyl Thiamin diphosphate + Pyruvate  (cytosol)
   Genes: 656429.3.2916_7.peg or 656429.3.2917_6.peg or 656429.3.3379_6.peg or 656429.3.3380_7.peg or 656429.3.4881_7.peg or 656429.3.4882_6.peg

20. Lipoamide synthase (LPAMS), EC 1.2.4.1
   S-Acetyldihydrolipoamide + Thiamine diphosphate => Hydroxy ethyl Thiamin diphosphate + lipoamide  (cytosol)
   Genes: ERHG_RS08525

21. 3-isopropylmalate dehydrogenase (EC 1.1.1.85) (IPMDr)
   3-Carboxy-2-hydroxy-4-methylpentanoate + NAD+ <=> 3-Carboxy-4-methyl-2-oxopentanoate + H+ + NADH  (cytosol)
   Genes: 656429.3.3375.peg

22. 2-Oxo-4-methyl-3-carboxypentanoate decarboxylation (OMCDC), EC 1.1.1.85
   3-Carboxy-4-methyl-2-oxopentanoate + H+ => 4-methyl-2-oxopentanoate + CO2  (cytosol)

23. 3-isopropylmalate dehydratase (IPPMIa), EC 4.2.1.33
   3-Carboxy-2-hydroxy-4-methylpentanoate <=> 2-Isopropylmaleate + H2O  (cytosol)
   Genes: 656429.3.3373_16.peg or 656429.3.3374_15.peg

24. 2-isopropylmalate hydratase (IPPMIb), EC 4.2.1.33
   2-Isopropylmaleate + H2O <=> 3-Carboxy-3-hydroxy-4-methylpentanoate  (cytosol)
   Genes: 656429.3.3373_16.peg or 656429.3.3374_15.peg

25. ketol-acid reductoisomerase (2,3-dihydroxy-3-methylbutanoate) (KARA1), EC 1.1.1.86
   (R)-2,3-Dihydroxy-3-methylbutanoate + NADP+ <=> (S)-2-Acetolactate + H+ + NADPH  (cytosol)
   Genes: 656429.3.4876.peg

26. (S)-2-Acetolactate isomerase (ALACI), EC 5.4.99.3, 1.1.1.86
   (S)-2-Acetolactate <=> 2-Oxo-3-hydroxyisovalerate  (cytosol)
   Genes: 656429.3.4876.peg

27. ketol-acid reductoisomerase (2,3-dihydroxy-3-methylbutanoate) (KARA3), EC 1.1.1.86
   (R)-2,3-Dihydroxy-3-methylbutanoate + NADP+ <=> 2-Oxo-3-hydroxyisovalerate + H+ + NADPH  (cytosol)
   Genes: 656429.3.4876.peg

28. 2-Methylacetyl-CoA thiolase (MACCOAT), EC 2.3.1.16
   2-methylacetoacetyl-CoA(4-) + CoA => Acetyl-CoA + Propanoyl-CoA  (cytosol)
   Genes: ERHG_RS09285 or ERHG_RS02545

29. Methylmalonyl Coenzyme A Decarboxylase (MMCD), EC 4.1.1.9
   H+ + (S)-methylmalonyl-CoA(5-) => CO2 + Propanoyl-CoA  (cytosol)
   Genes: ERHG_RS13035

Genes: ERHG_RS02120, 656429.3.3376.peg, 656429.3.2916_7.peg, 656429.3.2917_6.peg, 656429.3.3379_6.peg, 656429.3.3380_7.peg, 656429.3.4881_7.peg, 656429.3.4882_6.peg, ERHG_RS08695, ERHG_RS02090, ERHG_RS10735, ERHG_RS10740, ERHG_RS02095, ERHG_RS08690, ERHG_RS08525, ERHG_RS16490, 656429.3.4876.peg, 656429.3.4879.peg, ERHG_RS02550, ERHG_RS09280, 656429.3.4880_18.peg, 656429.3.3375.peg, 656429.3.3373_16.peg, 656429.3.3374_15.peg, ERHG_RS09285, ERHG_RS02545, ERHG_RS13035, 656429.3.2791.peg